A KEGG organism pathway
Organism: Pontibacter sp. SGAir0037 (Prokaryotes > Bacteria > Bacteroidota > Pontibacter)
Projected from a reference pathway through KEGG orthologs, so not all of it need apply to this organism.
Only part of this genome's gene assignments is listed here.

Reaction sequence 1
Step 1: Pyruvate <=> (S)-2-Acetolactate. (S)-2-Acetolactate + CO2 <=> 2 Pyruvate (R00226, EC 2.2.1.6). Catalysed by acetolactate synthase I/II/III large subunit: ilvB (C1N53_01845); acetolactate synthase I/III small subunit: ilvN (C1N53_01850).
Step 2: (S)-2-Acetolactate <=> 3-Hydroxy-3-methyl-2-oxobutanoic acid (R05071, EC 1.1.1.86). Catalysed by ketol-acid reductoisomerase: ilvC (C1N53_01855).
Step 3: 3-Hydroxy-3-methyl-2-oxobutanoic acid <=> (R)-2,3-Dihydroxy-3-methylbutanoate. (R)-2,3-Dihydroxy-3-methylbutanoate + NADP+ <=> 3-Hydroxy-3-methyl-2-oxobutanoic acid + NADPH + H+ (R04440, EC 1.1.1.86). Catalysed by ketol-acid reductoisomerase: ilvC.
Alternative to steps 2-3: (S)-2-Acetolactate => (R)-2,3-Dihydroxy-3-methylbutanoate. (R)-2,3-Dihydroxy-3-methylbutanoate + NADP+ <=> (S)-2-Acetolactate + NADPH + H+ (R04439, EC 1.1.1.86). Catalysed by ketol-acid reductoisomerase: ilvC.
Step 4: (R)-2,3-Dihydroxy-3-methylbutanoate <=> 3-Methyl-2-oxobutanoic acid. (R)-2,3-Dihydroxy-3-methylbutanoate <=> 3-Methyl-2-oxobutanoic acid + H2O (R04441, EC 4.2.1.9). Catalysed by dihydroxy-acid dehydratase: ilvD (C1N53_01840).
Step 5: 3-Methyl-2-oxobutanoic acid <=> L-Valine. L-Valine + 2-Oxoglutarate <=> 3-Methyl-2-oxobutanoic acid + L-Glutamate (R01214, EC 2.6.1.42). Catalysed by branched-chain amino acid aminotransferase: C1N53_13995.
Step 6: New starting compound: 2-Oxobutanoate <=> (S)-2-Aceto-2-hydroxybutanoate. Pyruvate + 2-Oxobutanoate <=> (S)-2-Aceto-2-hydroxybutanoate + CO2 (R08648, EC 2.2.1.6). Catalysed by acetolactate synthase I/II/III large subunit: ilvB; acetolactate synthase I/III small subunit: ilvN.
Step 7: (S)-2-Aceto-2-hydroxybutanoate <=> (R)-3-Hydroxy-3-methyl-2-oxopentanoate (R05069, EC 1.1.1.86). Catalysed by ketol-acid reductoisomerase: ilvC.
Step 8: (R)-3-Hydroxy-3-methyl-2-oxopentanoate <=> (R)-2,3-Dihydroxy-3-methylpentanoate. (R)-2,3-Dihydroxy-3-methylpentanoate + NADP+ <=> (R)-3-Hydroxy-3-methyl-2-oxopentanoate + NADPH + H+ (R05068, EC 1.1.1.86). Catalysed by ketol-acid reductoisomerase: ilvC.
Step 9: (R)-2,3-Dihydroxy-3-methylpentanoate <=> (S)-3-Methyl-2-oxopentanoic acid. (R)-2,3-Dihydroxy-3-methylpentanoate <=> (S)-3-Methyl-2-oxopentanoic acid + H2O (R05070, EC 4.2.1.9). Catalysed by dihydroxy-acid dehydratase: ilvD.
Step 10: (S)-3-Methyl-2-oxopentanoic acid <=> L-Isoleucine. L-Isoleucine + 2-Oxoglutarate <=> (S)-3-Methyl-2-oxopentanoic acid + L-Glutamate (R02199, EC 2.6.1.42). Catalysed by branched-chain amino acid aminotransferase: C1N53_13995.

Reaction sequence 2 (genes listed for only part of it)
Step 1: L-Valine <=> 3-Methyl-2-oxobutanoic acid. Reaction R01214 (C1N53_13995), as in step 5 of reaction sequence 1.
Step 2: 3-Methyl-2-oxobutanoic acid <=> 2-Dehydropantoate. 5,10-Methylenetetrahydrofolate + 3-Methyl-2-oxobutanoic acid + H2O <=> Tetrahydrofolate + 2-Dehydropantoate (R01226, EC 2.1.2.11). Catalysed by 3-methyl-2-oxobutanoate hydroxymethyltransferase: panB (C1N53_20930).
Step 3: 2-Dehydropantoate <=> (R)-Pantoate. Reaction R02472.
Step 4: New starting compound: L-Aspartate <=> beta-Alanine. Reaction R00489.
Step 5: (R)-Pantoate + beta-Alanine <=> Pantothenate. ATP + (R)-Pantoate + beta-Alanine <=> AMP + Diphosphate + Pantothenate (R02473, EC 6.3.2.1). Catalysed by pantoate--beta-alanine ligase: C1N53_17960.

Reaction sequence 3 (genes listed for only part of it)
Step 1: 3-Methyl-2-oxobutanoic acid + Acetyl-CoA <=> alpha-Isopropylmalate. Reaction R01213.
Step 2: alpha-Isopropylmalate <=> (2R,3S)-3-Isopropylmalate. alpha-Isopropylmalate <=> 2-Isopropylmaleate + H2O (R03968, EC 4.2.1.33). Catalysed by 3-isopropylmalate/(R)-2-methylmalate dehydratase large subunit: leuC (C1N53_07690); 3-isopropylmalate/(R)-2-methylmalate dehydratase small subunit: leuD (C1N53_07685). Then: (2R,3S)-3-Isopropylmalate <=> 2-Isopropylmaleate + H2O (R04001, EC 4.2.1.33). Catalysed by 3-isopropylmalate/(R)-2-methylmalate dehydratase large subunit: leuC; 3-isopropylmalate/(R)-2-methylmalate dehydratase small subunit: leuD.
Step 3: (2R,3S)-3-Isopropylmalate => 4-Methyl-2-oxopentanoate. (2R,3S)-3-Isopropylmalate + NAD+ <=> (2S)-2-Isopropyl-3-oxosuccinate + NADH + H+ (R04426, EC 1.1.1.85). Catalysed by 3-isopropylmalate dehydrogenase: leuB (C1N53_07680). Then: 4-Methyl-2-oxopentanoate + CO2 <=> (2S)-2-Isopropyl-3-oxosuccinate (R01652). Non-enzymatic.

Reaction sequence 4
Step 1: L-Serine <=> O-Acetyl-L-serine. L-Serine + Acetyl-CoA <=> O-Acetyl-L-serine + CoA (R00586, EC 2.3.1.30). Catalysed by serine O-acetyltransferase: C1N53_21890.
Step 2: O-Acetyl-L-serine + Hydrogen sulfide <=> L-Cysteine. O-Acetyl-L-serine + Hydrogen sulfide <=> L-Cysteine + Acetate (R00897, EC 2.5.1.47). Catalysed by cysteine synthase: cysK (C1N53_21895).

Reaction sequence 5 (genes listed for only part of it)
Step 1: beta-Carotene <=> Echinenone. beta-Carotene + 2 Reduced acceptor + 2 Oxygen <=> Echinenone + 2 Acceptor + 3 H2O (R05345, EC 1.14.99.63). Catalysed by beta-carotene/zeaxanthin 4-ketolase: C1N53_11540.
Step 2: Echinenone <=> Canthaxanthin. Echinenone + 2 Reduced acceptor + 2 Oxygen <=> Canthaxanthin + 2 Acceptor + 3 H2O (R07563, EC 1.14.99.63). Catalysed by beta-carotene/zeaxanthin 4-ketolase: C1N53_11540.
Step 3: Canthaxanthin <=> Phoenicoxanthin. Reaction R07568.
Step 4: Phoenicoxanthin <=> Astaxanthin. Reaction R07572.

Reaction sequence 6 (genes listed for only part of it)
Step 1: D-Glucose 1-phosphate <=> ADP-glucose. Reaction R00948.
Step 2: ADP-glucose <=> Amylose. Reaction R02421.
Step 3: Amylose <=> Starch. Reaction R02110.
Step 4: Starch <=> Maltodextrin. Starch + n H2O <=> (n+1) Maltodextrin (R11261, EC 3.2.1.68). Catalysed by isoamylase: glgX (C1N53_13095).
Step 5: Maltodextrin <=> 1-alpha-D-[(1->4)-alpha-D-Glucosyl](n-1)-alpha-D-glucopyranoside (R01824, EC 5.4.99.15). Catalysed by (1->4)-alpha-D-glucan 1-alpha-D-glucosylmutase: treY (C1N53_10895).
Step 6: 1-alpha-D-[(1->4)-alpha-D-Glucosyl](n-1)-alpha-D-glucopyranoside <=> alpha,alpha-Trehalose. 1-alpha-D-[(1->4)-alpha-D-Glucosyl](n-1)-alpha-D-glucopyranoside + H2O <=> alpha,alpha-Trehalose + Maltodextrin (R11256, EC 3.2.1.141). Catalysed by maltooligosyltrehalose trehalohydrolase: treZ (C1N53_10885), treZ (C1N53_13125).

Further reactions
Acetyl-CoA <=> Acetoacetyl-CoA. 2 Acetyl-CoA <=> CoA + Acetoacetyl-CoA (R00238, EC 2.3.1.9). Catalysed by acetyl-CoA C-acetyltransferase: C1N53_03050.
1,4-Dihydroxy-2-naphthoyl-CoA <=> 1,4-Dihydroxy-2-naphthoate. 1,4-Dihydroxy-2-naphthoyl-CoA + H2O <=> 1,4-Dihydroxy-2-naphthoate + CoA (R07262, EC 3.1.2.28). Catalysed by 1,4-dihydroxy-2-naphthoyl-CoA hydrolase: C1N53_03475.
5-(5-Phospho-D-ribosylaminoformimino)-1-(5-phosphoribosyl)-imidazole-4-carboxamide <=> N-(5'-Phospho-D-1'-ribulosylformimino)-5-amino-1-(5''-phospho-D-ribosyl)-4-imidazolecarboxamide (R04640, EC 5.3.1.16). Catalysed by phosphoribosylformimino-5-aminoimidazole carboxamide ribotide isomerase: hisA (C1N53_06345).
N-(5'-Phospho-D-1'-ribulosylformimino)-5-amino-1-(5''-phospho-D-ribosyl)-4-imidazolecarboxamide <=> D-erythro-1-(Imidazol-4-yl)glycerol 3-phosphate. N-(5'-Phospho-D-1'-ribulosylformimino)-5-amino-1-(5''-phospho-D-ribosyl)-4-imidazolecarboxamide + L-Glutamine <=> D-erythro-1-(Imidazol-4-yl)glycerol 3-phosphate + 1-(5'-Phosphoribosyl)-5-amino-4-imidazolecarboxamide + L-Glutamate (R04558, EC 4.3.2.10). Catalysed by imidazole glycerol-phosphate synthase subunit HisF: C1N53_06340; imidazole glycerol-phosphate synthase subunit HisH: hisH (C1N53_06350).
L-Histidinol <=> L-Histidinal. L-Histidinol + NAD+ <=> L-Histidinal + NADH + H+ (R03012, EC 1.1.1.23). Catalysed by histidinol dehydrogenase: hisD (C1N53_06425).
L-Histidinal <=> L-Histidine. L-Histidinal + H2O + NAD+ <=> L-Histidine + NADH + H+ (R01163, EC 1.1.1.23). Catalysed by histidinol dehydrogenase: hisD.
(S)-4-Amino-5-oxopentanoate <=> 5-Aminolevulinate. 5-Aminolevulinate <=> (S)-4-Amino-5-oxopentanoate (R02272, EC 5.4.3.8). Catalysed by glutamate-1-semialdehyde 2,1-aminomutase: hemL (C1N53_12075).
5-Aminolevulinate <=> Porphobilinogen. 2 5-Aminolevulinate <=> Porphobilinogen + 2 H2O (R00036, EC 4.2.1.24). Catalysed by porphobilinogen synthase: C1N53_16740.
Uroporphyrinogen III <=> Coproporphyrinogen III. Uroporphyrinogen III <=> Coproporphyrinogen III + 4 CO2 (R03197, EC 4.1.1.37). Catalysed by uroporphyrinogen decarboxylase: hemE (C1N53_01015).
Coproporphyrinogen III <=> Protoporphyrinogen IX. Coproporphyrinogen III + 2 S-Adenosyl-L-methionine <=> Protoporphyrinogen IX + 2 CO2 + 2 L-Methionine + 2 5'-Deoxyadenosine (R06895, EC 1.3.98.3). Catalysed by oxygen-independent coproporphyrinogen III oxidase: hemN (C1N53_12735).
Glycine <=> L-Serine. 5,10-Methylenetetrahydrofolate + Glycine + H2O <=> Tetrahydrofolate + L-Serine (R00945, EC 2.1.2.1). Catalysed by glycine hydroxymethyltransferase: glyA (C1N53_17450).
Glycine <=> Ammonia. Glycine + Tetrahydrofolate + NAD+ <=> 5,10-Methylenetetrahydrofolate + Ammonia + CO2 + NADH + H+ (R01221, EC 1.4.1.27). Catalysed by glycine cleavage system P protein (glycine dehydrogenase): gcvP (C1N53_16880); dihydrolipoyl dehydrogenase: lpdA (C1N53_11705), lpdA (C1N53_16795), lpdA (C1N53_22340); glycine cleavage system T protein (aminomethyltransferase): gcvT (C1N53_13960); glycine cleavage system H protein: gcvH (C1N53_19965).
2,5-Diamino-6-(5-phospho-D-ribosylamino)pyrimidin-4(3H)-one <=> 5-Amino-6-(5'-phosphoribosylamino)uracil. 2,5-Diamino-6-(5-phospho-D-ribosylamino)pyrimidin-4(3H)-one + H2O <=> 5-Amino-6-(5'-phosphoribosylamino)uracil + Ammonia (R03459, EC 3.5.4.26). Catalysed by diaminohydroxyphosphoribosylaminopyrimidine deaminase / 5-amino-6-(5-phosphoribosylamino)uracil reductase: ribD (C1N53_18230).
5-Amino-6-(5'-phosphoribosylamino)uracil <=> 5-Amino-6-(5'-phospho-D-ribitylamino)uracil. 5-Amino-6-(5'-phospho-D-ribitylamino)uracil + NADP+ <=> 5-Amino-6-(5'-phosphoribosylamino)uracil + NADPH + H+ (R03458, EC 1.1.1.193). Catalysed by diaminohydroxyphosphoribosylaminopyrimidine deaminase / 5-amino-6-(5-phosphoribosylamino)uracil reductase: ribD.
Demethylmenaquinol <=> Menaquinol. Demethylmenaquinol + S-Adenosyl-L-methionine <=> Menaquinol + S-Adenosyl-L-homocysteine (R09736, EC 2.1.1.163). Catalysed by demethylmenaquinone methyltransferase / 2-methoxy-6-polyprenyl-1,4-benzoquinol methylase: C1N53_13780.
2-Methoxy-6-all-trans-polyprenyl-1,4-benzoquinol <=> 5-Methoxy-2-methyl-3-(all-trans-polyprenyl)benzene-1,4-diol. S-Adenosyl-L-methionine + 2-Methoxy-6-all-trans-polyprenyl-1,4-benzoquinol <=> S-Adenosyl-L-homocysteine + 5-Methoxy-2-methyl-3-(all-trans-polyprenyl)benzene-1,4-diol (R09737, EC 2.1.1.201). Catalysed by demethylmenaquinone methyltransferase / 2-methoxy-6-polyprenyl-1,4-benzoquinol methylase: C1N53_13780.
D-Fructose 6-phosphate <=> D-Mannose 6-phosphate. D-Mannose 6-phosphate <=> D-Fructose 6-phosphate (R00772, EC 5.3.1.8). Catalysed by mannose-6-phosphate isomerase: C1N53_13180.
D-Mannose 6-phosphate <=> D-Mannose 1-phosphate (R01818, EC 5.4.2.8). Catalysed by phosphomannomutase: glmM (C1N53_19395).
2-C-Methyl-D-erythritol 2,4-cyclodiphosphate <=> 1-Hydroxy-2-methyl-2-butenyl 4-diphosphate. 2-C-Methyl-D-erythritol 2,4-cyclodiphosphate + 2 Reduced ferredoxin <=> 1-Hydroxy-2-methyl-2-butenyl 4-diphosphate + H2O + 2 Oxidized ferredoxin (R08689, EC 1.17.7.1). Catalysed by (E)-4-hydroxy-3-methylbut-2-enyl-diphosphate synthase: ispG (C1N53_07100).
2-C-Methyl-D-erythritol 2,4-cyclodiphosphate <=> 1-Hydroxy-2-methyl-2-butenyl 4-diphosphate. 1-Hydroxy-2-methyl-2-butenyl 4-diphosphate + H2O + Oxidized flavodoxin <=> 2-C-Methyl-D-erythritol 2,4-cyclodiphosphate + Reduced flavodoxin (R10859, EC 1.17.7.3). Catalysed by (E)-4-hydroxy-3-methylbut-2-enyl-diphosphate synthase: ispG.
Uroporphyrinogen III <=> Precorrin 2. 2 S-Adenosyl-L-methionine + Uroporphyrinogen III <=> 2 S-Adenosyl-L-homocysteine + Precorrin 2 (R03194, EC 2.1.1.107). Catalysed by uroporphyrin-III C-methyltransferase: cobA (C1N53_11345).
Anthraniloyl-CoA <=> 2-Methylquinolin-4-ol. Anthraniloyl-CoA + 2 Malonyl-CoA <=> 2-Methylquinolin-4-ol + 3 CO2 + 3 CoA (R12049, EC 2.3.1.-). Catalysed by acyl carrier protein: C1N53_00135.
(2S,4S)-4-Hydroxy-2,3,4,5-tetrahydrodipicolinate <=> 2,3,4,5-Tetrahydrodipicolinate. 2,3,4,5-Tetrahydrodipicolinate + NAD+ + H2O <=> (2S,4S)-4-Hydroxy-2,3,4,5-tetrahydrodipicolinate + NADH + H+ (R04198, EC 1.17.1.8). Catalysed by 4-hydroxy-tetrahydrodipicolinate reductase: dapB (C1N53_06665).
(2S,4S)-4-Hydroxy-2,3,4,5-tetrahydrodipicolinate <=> 2,3,4,5-Tetrahydrodipicolinate. 2,3,4,5-Tetrahydrodipicolinate + NADP+ + H2O <=> (2S,4S)-4-Hydroxy-2,3,4,5-tetrahydrodipicolinate + NADPH + H+ (R04199, EC 1.17.1.8). Catalysed by 4-hydroxy-tetrahydrodipicolinate reductase: dapB.
meso-2,6-Diaminoheptanedioate <=> L-Lysine. meso-2,6-Diaminoheptanedioate <=> L-Lysine + CO2 (R00451, EC 4.1.1.20). Catalysed by diaminopimelate decarboxylase: lysA (C1N53_02985).
Phosphoenolpyruvate + D-Erythrose 4-phosphate <=> 2-Dehydro-3-deoxy-D-arabino-heptonate 7-phosphate. Phosphoenolpyruvate + D-Erythrose 4-phosphate + H2O <=> 2-Dehydro-3-deoxy-D-arabino-heptonate 7-phosphate + Orthophosphate (R01826, EC 2.5.1.54). Catalysed by 3-deoxy-7-phosphoheptulonate synthase: aroF (C1N53_06370).
2-Dehydro-3-deoxy-D-arabino-heptonate 7-phosphate <=> 3-Dehydroquinate. 2-Dehydro-3-deoxy-D-arabino-heptonate 7-phosphate <=> 3-Dehydroquinate + Orthophosphate (R03083, EC 4.2.3.4). Catalysed by 3-dehydroquinate synthase: aroB (C1N53_03600), aroB (C1N53_21190).
3-Dehydroquinate <=> 3-Dehydroshikimate. 3-Dehydroquinate <=> 3-Dehydroshikimate + H2O (R03084, EC 4.2.1.10). Catalysed by 3-dehydroquinate dehydratase II: aroQ (C1N53_00205).
Acetyl-CoA + Oxaloacetate <=> Citrate. Citrate + CoA <=> Acetyl-CoA + H2O + Oxaloacetate (R00351, EC 2.3.3.1). Catalysed by citrate synthase: gltA (C1N53_05455).
(S)-Malate <=> Oxaloacetate. (S)-Malate + NAD+ <=> Oxaloacetate + NADH + H+ (R00342, EC 1.1.1.37). Catalysed by malate dehydrogenase: mdh (C1N53_21035).
L-Citrulline <=> N-(L-Arginino)succinate. ATP + L-Citrulline + L-Aspartate <=> AMP + Diphosphate + N-(L-Arginino)succinate (R01954, EC 6.3.4.5). Catalysed by argininosuccinate synthase: argG (C1N53_06235).
N-(L-Arginino)succinate <=> L-Arginine. N-(L-Arginino)succinate <=> Fumarate + L-Arginine (R01086, EC 4.3.2.1). Catalysed by argininosuccinate lyase: argH (C1N53_06200).
Chorismate <=> Anthranilate. Chorismate + Ammonia <=> Anthranilate + Pyruvate + H2O (R00985, EC 4.1.3.27). Catalysed by anthranilate synthase component II: C1N53_19295.
Chorismate <=> Anthranilate. Chorismate + L-Glutamine <=> Anthranilate + Pyruvate + L-Glutamate (R00986, EC 4.1.3.27). Catalysed by anthranilate synthase component II: C1N53_19295.
O-Phospho-L-homoserine <=> L-Threonine. O-Phospho-L-homoserine + H2O <=> L-Threonine + Orthophosphate (R01466, EC 4.2.3.1). Catalysed by threonine synthase: C1N53_05435.
dTDP-4-oxo-6-deoxy-D-glucose <=> dTDP-4-dehydro-beta-L-rhamnose (R06514, EC 5.1.3.13). Catalysed by dTDP-4-dehydrorhamnose 3,5-epimerase: rfbC (C1N53_00470), rfbC (C1N53_11065), rfbC (C1N53_16280).
Phenylpyruvate <=> L-Phenylalanine. L-Phenylalanine + 2-Oxoglutarate <=> Phenylpyruvate + L-Glutamate (R00694, EC 2.6.1.1). Catalysed by aspartate aminotransferase: C1N53_04900, C1N53_18925.
L-Histidine => Hercynine. L-Histidine + 3 S-Adenosyl-L-methionine + H+ <=> Hercynine + 3 S-Adenosyl-L-homocysteine (R01169, EC 2.1.1.44). Catalysed by L-histidine Nalpha-methyltransferase: egtD (C1N53_04905).
trans,trans-Farnesyl diphosphate <=> di-trans,poly-cis-Undecaprenyl diphosphate. trans,trans-Farnesyl diphosphate + 8 Isopentenyl diphosphate <=> di-trans,poly-cis-Undecaprenyl diphosphate + 8 Diphosphate (R06447, EC 2.5.1.31). Catalysed by undecaprenyl diphosphate synthase: C1N53_19330.
Acyl-carrier protein + Malonyl-CoA <=> Malonyl-[acyl-carrier protein]. Malonyl-CoA + Acyl-carrier protein <=> CoA + Malonyl-[acyl-carrier protein] (R01626, EC 2.3.1.39). Catalysed by [acyl-carrier-protein] S-malonyltransferase: fabD (C1N53_11425).
Acetyl-CoA <=> Malonyl-CoA. ATP + Acetyl-CoA + HCO3- <=> ADP + Orthophosphate + Malonyl-CoA (R00742, EC 6.4.1.2). Catalysed by acetyl-CoA carboxylase, biotin carboxylase subunit: accC (C1N53_05520), accC (C1N53_10020); acetyl-CoA carboxylase biotin carboxyl carrier protein: accB (C1N53_10015).
Acetate <=> Acetyl-CoA. ATP + Acetate + CoA <=> AMP + Diphosphate + Acetyl-CoA (R00235, EC 6.2.1.1). Catalysed by acetyl-CoA synthetase: acs (C1N53_00095).
cis-beta-D-Glucosyl-2-hydroxycinnamate <=> cis-2-Hydroxycinnamate. cis-beta-D-Glucosyl-2-hydroxycinnamate + H2O <=> cis-2-Hydroxycinnamate + D-Glucose (R04998, EC 3.2.1.21). Catalysed by beta-glucosidase: C1N53_02410, C1N53_07765, C1N53_13520.
Malonyl-CoA <=> Dodecanoyl-[acyl-carrier protein]. Malonyl-CoA + Acetyl-CoA <=> Dodecanoyl-[acyl-carrier protein] (R11671). Catalysed by 3-oxoacyl-[acyl-carrier protein] reductase: C1N53_18325; [acyl-carrier-protein] S-malonyltransferase: fabD.
L-Aspartate <=> Oxaloacetate. L-Aspartate + 2-Oxoglutarate <=> Oxaloacetate + L-Glutamate (R00355, EC 2.6.1.1). Catalysed by aspartate aminotransferase: C1N53_04900, C1N53_18925.
Pyruvate <=> Phosphoenolpyruvate. ATP + Pyruvate <=> ADP + Phosphoenolpyruvate (R00200, EC 2.7.1.40). Catalysed by pyruvate kinase: pyk (C1N53_00125).
Pyruvate <=> Acetyl-CoA. Pyruvate + CoA + NAD+ <=> Acetyl-CoA + CO2 + NADH + H+ (R00209, EC 1.2.1.104). Catalysed by pyruvate dehydrogenase E1 component subunit alpha: pdhA (C1N53_17825); dihydrolipoyl dehydrogenase: lpdA.
L-Tyrosine <=> 3-(4-Hydroxyphenyl)pyruvate. L-Tyrosine + 2-Oxoglutarate <=> 3-(4-Hydroxyphenyl)pyruvate + L-Glutamate (R00734, EC 2.6.1.1). Catalysed by aspartate aminotransferase: C1N53_04900, C1N53_18925.
(S)-2-Acetolactate <=> (R)-Acetoin. (S)-2-Acetolactate <=> (R)-Acetoin + CO2 (R02948, EC 4.1.1.5). Catalysed by acetolactate decarboxylase: budA (C1N53_19675).
L-Valine <=> 3-Methyl-2-oxobutanoic acid. L-Valine + Pyruvate <=> 3-Methyl-2-oxobutanoic acid + L-Alanine (R01215, EC 2.6.1.66). Catalysed by alanine-synthesizing transaminase: C1N53_04765.
L-Valine <=> 3-Methyl-2-oxobutanoic acid. L-Valine + H2O + NAD+ <=> 3-Methyl-2-oxobutanoic acid + Ammonia + NADH + H+ (R01434, EC 1.4.1.9). Catalysed by leucine dehydrogenase: C1N53_18095.
L-Isoleucine <=> (S)-3-Methyl-2-oxopentanoic acid. L-Isoleucine + NAD+ + H2O <=> (S)-3-Methyl-2-oxopentanoic acid + Ammonia + NADH + H+ (R02196, EC 1.4.1.9). Catalysed by leucine dehydrogenase: C1N53_18095.
2-Oxoglutarate <=> Succinyl-CoA. 2-Oxoglutarate + CoA + NAD+ <=> Succinyl-CoA + CO2 + NADH + H+ (R08549, EC 1.2.1.105). Catalysed by dihydrolipoyl dehydrogenase: lpdA; 2-oxoglutarate dehydrogenase E2 component (dihydrolipoamide succinyltransferase): C1N53_16805.
L-Glutamate <=> 2-Oxoglutarate. 2 L-Glutamate + NADP+ <=> L-Glutamine + 2-Oxoglutarate + NADPH + H+ (R00114, EC 1.4.1.13). Catalysed by glutamate synthase (NADPH) small chain: gltD (C1N53_13190).
L-Glutamate <=> L-Glutamyl 5-phosphate. ATP + L-Glutamate <=> ADP + L-Glutamyl 5-phosphate (R00239, EC 2.7.2.11). Catalysed by glutamate 5-kinase: proB (C1N53_15210).
N-Acetyl-L-glutamate <=> N-Acetyl-L-glutamate 5-phosphate. ATP + N-Acetyl-L-glutamate <=> ADP + N-Acetyl-L-glutamate 5-phosphate (R02649, EC 2.7.2.8). Catalysed by acetylglutamate kinase: argB (C1N53_06215).
Uroporphyrinogen I <=> Coproporphyrinogen I. Uroporphyrinogen I <=> Coproporphyrinogen I + 4 CO2 (R04972, EC 4.1.1.37). Catalysed by uroporphyrinogen decarboxylase: hemE.
Heme <=> Heme O. Heme + H2O + trans,trans-Farnesyl diphosphate <=> Heme O + Diphosphate (R07411, EC 2.5.1.141). Catalysed by heme o synthase: cyoE (C1N53_00670).
3-Phospho-D-glycerate <=> 3-Phospho-D-glyceroyl phosphate. ATP + 3-Phospho-D-glycerate <=> ADP + 3-Phospho-D-glyceroyl phosphate (R01512, EC 2.7.2.3). Catalysed by phosphoglycerate kinase: pgk (C1N53_01100).
3-Phospho-D-glycerate <=> 3-Phosphonooxypyruvate. 3-Phospho-D-glycerate + NAD+ <=> 3-Phosphonooxypyruvate + NADH + H+ (R01513, EC 1.1.1.95). Catalysed by D-3-phosphoglycerate dehydrogenase / 2-oxoglutarate reductase: C1N53_09960.
L-Serine <=> Pyruvate. L-Serine <=> Pyruvate + Ammonia (R00220, EC 4.3.1.17). Catalysed by L-serine dehydratase: sdaAB (C1N53_05990), sdaAA (C1N53_18875).
2-(2'-Methylthio)ethylmalic acid <=> 3-(2'-Methylthio)ethylmalic acid (R08620, EC 4.2.1.170). Catalysed by 3-isopropylmalate/(R)-2-methylmalate dehydratase large subunit: leuC.
2-Oxo-5-methylthiopentanoic acid <=> Homomethionine. 2-Oxo-5-methylthiopentanoic acid + L-Amino acid <=> Homomethionine + 2-Oxo acid (R08622, EC 2.6.1.-). Catalysed by branched-chain amino acid aminotransferase: C1N53_13995.
L-Homocysteine <=> L-Methionine. 5-Methyltetrahydropteroyltri-L-glutamate + L-Homocysteine <=> Tetrahydropteroyltri-L-glutamate + L-Methionine (R04405, EC 2.1.1.14). Catalysed by 5-methyltetrahydropteroyltriglutamate--homocysteine methyltransferase: C1N53_17310.
2-Phospho-D-glycerate <=> 3-Phospho-D-glycerate (R01518, EC 5.4.2.12). Catalysed by 2,3-bisphosphoglycerate-independent phosphoglycerate mutase: C1N53_17350.
L-Proline <=> (S)-1-Pyrroline-5-carboxylate. L-Proline + NAD+ <=> (S)-1-Pyrroline-5-carboxylate + NADH + H+ (R01248, EC 1.5.1.2). Catalysed by pyrroline-5-carboxylate reductase: proC (C1N53_06210).
L-Proline <=> (S)-1-Pyrroline-5-carboxylate. L-Proline + NADP+ <=> (S)-1-Pyrroline-5-carboxylate + NADPH + H+ (R01251, EC 1.5.1.2). Catalysed by pyrroline-5-carboxylate reductase: proC.
CDP-diacylglycerol <=> Phosphatidylserine. CDP-diacylglycerol + L-Serine <=> CMP + Phosphatidylserine (R01800, EC 2.7.8.8). Catalysed by CDP-diacylglycerol---serine O-phosphatidyltransferase: pssA (C1N53_19920).
Phosphatidylcholine <=> 1,2-Diacyl-sn-glycerol. Phosphatidylcholine + H2O <=> 1,2-Diacyl-sn-glycerol + Choline phosphate (R01312, EC 3.1.4.3). Catalysed by phospholipase C: C1N53_09860.
Phosphatidylethanolamine <=> 1,2-Diacyl-sn-glycerol. Phosphatidylethanolamine + H2O <=> 1,2-Diacyl-sn-glycerol + Ethanolamine phosphate (R02052, EC 3.1.4.3). Catalysed by phospholipase C: C1N53_09860.
L-Ornithine <=> L-Glutamate 5-semialdehyde. L-Ornithine + 2-Oxoglutarate <=> L-Glutamate 5-semialdehyde + L-Glutamate (R00667, EC 2.6.1.13). Catalysed by ornithine--oxo-acid transaminase: rocD (C1N53_19100).
sn-Glycerol 3-phosphate <=> 1-Acyl-sn-glycerol 3-phosphate. Acyl phosphate + sn-Glycerol 3-phosphate <=> 1-Acyl-sn-glycerol 3-phosphate + Orthophosphate (R12241, EC 2.3.1.275). Catalysed by acyl phosphate:glycerol-3-phosphate acyltransferase: plsY (C1N53_19750).
2-Polyprenyl-6-methoxy-1,4-benzoquinone <=> 2-Polyprenyl-3-methyl-6-methoxy-1,4-benzoquinone. 2-Polyprenyl-6-methoxy-1,4-benzoquinone + S-Adenosyl-L-methionine <=> 2-Polyprenyl-3-methyl-6-methoxy-1,4-benzoquinone + S-Adenosyl-L-homocysteine (R08774). Catalysed by demethylmenaquinone methyltransferase / 2-methoxy-6-polyprenyl-1,4-benzoquinol methylase: C1N53_13780.
D-Fructose 6-phosphate <=> D-Fructose 1,6-bisphosphate. ATP + D-Fructose 6-phosphate <=> ADP + D-Fructose 1,6-bisphosphate (R00756, EC 2.7.1.11). Catalysed by 6-phosphofructokinase 1: pfkA (C1N53_01665).
D-Glyceraldehyde 3-phosphate <=> 3-Phospho-D-glyceroyl phosphate. D-Glyceraldehyde 3-phosphate + Orthophosphate + NAD+ <=> 3-Phospho-D-glyceroyl phosphate + NADH + H+ (R01061, EC 1.2.1.12). Catalysed by glyceraldehyde 3-phosphate dehydrogenase (phosphorylating): gap (C1N53_05150).
D-Glyceraldehyde 3-phosphate + Sedoheptulose 7-phosphate <=> D-Erythrose 4-phosphate + D-Fructose 6-phosphate. Sedoheptulose 7-phosphate + D-Glyceraldehyde 3-phosphate <=> D-Erythrose 4-phosphate + D-Fructose 6-phosphate (R08575, EC 2.2.1.2). Catalysed by transaldolase: fsa (C1N53_12055).
2-Oxoadipate <=> Glutaryl-CoA. 2-Oxoadipate + CoA + NAD+ <=> Glutaryl-CoA + CO2 + NADH + H+ (R01933, EC 1.2.1.-). Catalysed by dihydrolipoyl dehydrogenase: lpdA; 2-oxoglutarate dehydrogenase E2 component (dihydrolipoamide succinyltransferase): C1N53_16805.
L-Arginine <=> Urea + L-Ornithine. L-Arginine + H2O <=> L-Ornithine + Urea (R00551, EC 3.5.3.1). Catalysed by arginase: rocF (C1N53_12325).
(S)-Malate <=> Fumarate. (S)-Malate <=> Fumarate + H2O (R01082, EC 4.2.1.2). Catalysed by fumarate hydratase, class II: fumC (C1N53_17530).
alpha-D-Glucose 6-phosphate <=> beta-D-Glucose 6-phosphate (R02739, EC 5.3.1.9). Catalysed by glucose-6-phosphate isomerase: C1N53_04530.
beta-D-Glucose 6-phosphate <=> D-Glucono-1,5-lactone 6-phosphate. beta-D-Glucose 6-phosphate + NADP+ <=> D-Glucono-1,5-lactone 6-phosphate + NADPH + H+ (R02736, EC 1.1.1.363, 1.1.1.49). Catalysed by glucose-6-phosphate 1-dehydrogenase: zwf (C1N53_07925).
D-Glucono-1,5-lactone 6-phosphate <=> 6-Phospho-D-gluconate. D-Glucono-1,5-lactone 6-phosphate + H2O <=> 6-Phospho-D-gluconate (R02035, EC 3.1.1.31). Catalysed by 6-phosphogluconolactonase: pgl (C1N53_07920).
beta-D-Glucose 6-phosphate <=> D-Glucono-1,5-lactone 6-phosphate. beta-D-Glucose 6-phosphate + NAD+ <=> D-Glucono-1,5-lactone 6-phosphate + NADH + H+ (R10907, EC 1.1.1.363). Catalysed by glucose-6-phosphate 1-dehydrogenase: zwf.
alpha-D-Glucose 6-phosphate <=> beta-D-Fructose 6-phosphate (R02740, EC 5.3.1.9). Catalysed by glucose-6-phosphate isomerase: C1N53_04530.
alpha-D-Glucose 6-phosphate <=> D-Fructose 6-phosphate (R13199, EC 5.3.1.9). Catalysed by glucose-6-phosphate isomerase: C1N53_04530.
D-Glucose 6-phosphate <=> D-Glucose. ATP + D-Glucose <=> ADP + D-Glucose 6-phosphate (R00299, EC 2.7.1.2). Catalysed by glucokinase: C1N53_04110, C1N53_07885.
D-Gluconic acid <=> 6-Phospho-D-gluconate. ATP + D-Gluconic acid <=> ADP + 6-Phospho-D-gluconate (R01737, EC 2.7.1.12). Catalysed by gluconokinase: C1N53_13065.
D-Glucose 6-phosphate <=> D-Fructose 6-phosphate (R00771, EC 5.3.1.9). Catalysed by glucose-6-phosphate isomerase: C1N53_04530.
D-Glucose 6-phosphate <=> 1D-myo-Inositol 3-phosphate (R07324, EC 5.5.1.4). Catalysed by myo-inositol-1-phosphate synthase: C1N53_04005.
Starch <=> D-Glucose 1-phosphate. Starch + Orthophosphate <=> Amylose + D-Glucose 1-phosphate (R02111, EC 2.4.1.1). Catalysed by glycogen phosphorylase: C1N53_22645; 4-alpha-glucanotransferase: malQ (C1N53_10900); pullulanase: pulA (C1N53_07040).
Starch <=> Maltose + Dextrin. Starch <=> Dextrin + Maltose (R02112, EC 3.2.1.1). Catalysed by maltose alpha-D-glucosyltransferase / alpha-amylase: C1N53_16990, C1N53_16995.
Maltodextrin <=> Maltose. Maltodextrin + H2O <=> Maltose (R11262, EC 3.2.1.1). Catalysed by maltose alpha-D-glucosyltransferase / alpha-amylase: C1N53_16990, C1N53_16995.
L-Homoserine <=> O-Succinyl-L-homoserine. Succinyl-CoA + L-Homoserine <=> CoA + O-Succinyl-L-homoserine (R01777, EC 2.3.1.46). Catalysed by homoserine O-acetyltransferase/O-succinyltransferase: metX (C1N53_02970).
Succinate <=> Fumarate. Quinone + Succinate <=> Hydroquinone + Fumarate (R02164, EC 1.3.5.1). Catalysed by succinate dehydrogenase flavoprotein subunit: C1N53_11445; succinate dehydrogenase iron-sulfur subunit: C1N53_11450; succinate dehydrogenase cytochrome b subunit: C1N53_11440.
(3R,2'S)-Myxol 2'-alpha-L-fucoside <=> (3S,2'S)-4-Ketomyxol 2'-alpha-L-fucoside. (3R,2'S)-Myxol 2'-alpha-L-fucoside + 2 Reduced acceptor + 2 Oxygen <=> (3S,2'S)-4-Ketomyxol 2'-alpha-L-fucoside + 2 Acceptor + 3 H2O (R07557, EC 1.14.99.64). Catalysed by beta-carotene/zeaxanthin 4-ketolase: C1N53_11540.
Links 3'-Hydroxyechinenone and Phoenicoxanthin. 3'-Hydroxyechinenone + 2 Reduced acceptor + 2 Oxygen <=> Phoenicoxanthin + 2 Acceptor + 3 H2O (R07566, EC 1.14.99.64). Catalysed by beta-carotene/zeaxanthin 4-ketolase: C1N53_11540.
Adonixanthin <=> Astaxanthin. Adonixanthin + 2 Reduced acceptor + 2 Oxygen <=> Astaxanthin + 2 Acceptor + 3 H2O (R07573, EC 1.14.99.64). Catalysed by beta-carotene/zeaxanthin 4-ketolase: C1N53_11540.
3-Hydroxyechinenone <=> Phoenicoxanthin. 3-Hydroxyechinenone + 2 Reduced acceptor + 2 Oxygen <=> Phoenicoxanthin + 2 Acceptor + 3 H2O (R07567, EC 1.14.99.63). Catalysed by beta-carotene/zeaxanthin 4-ketolase: C1N53_11540.
Zeaxanthin <=> Adonixanthin. Zeaxanthin + 2 Reduced acceptor + 2 Oxygen <=> Adonixanthin + 2 Acceptor + 3 H2O (R07571, EC 1.14.99.64). Catalysed by beta-carotene/zeaxanthin 4-ketolase: C1N53_11540.
Links beta-Cryptoxanthin and 3'-Hydroxyechinenone. beta-Cryptoxanthin + 2 Reduced acceptor + 2 Oxygen <=> 3'-Hydroxyechinenone + 2 Acceptor + 3 H2O (R07564, EC 1.14.99.63). Catalysed by beta-carotene/zeaxanthin 4-ketolase: C1N53_11540.
beta-Cryptoxanthin <=> 3-Hydroxyechinenone. beta-Cryptoxanthin + 2 Reduced acceptor + 2 Oxygen <=> 3-Hydroxyechinenone + 2 Acceptor + 3 H2O (R07565, EC 1.14.99.64). Catalysed by beta-carotene/zeaxanthin 4-ketolase: C1N53_11540.
4,4'-Diaponeurosporene <=> 4,4'-Diaponeurosporenic acid. 4,4'-Diaponeurosporene + 3 Reduced acceptor + 3 Oxygen <=> 4,4'-Diaponeurosporenic acid + 3 Acceptor + 4 H2O (R07654). Catalysed by diapolycopene oxygenase: C1N53_17405.
4,4'-Diapolycopene <=> 4,4'-Diapolycopenedial. 4,4'-Diapolycopene + 4 Reduced acceptor + 4 Oxygen <=> 4,4'-Diapolycopenedial + 4 Acceptor + 6 H2O (R09671, EC 1.14.99.44). Catalysed by diapolycopene oxygenase: C1N53_17405.
Xanthosine 5'-phosphate <=> Xanthine. Xanthosine 5'-phosphate + Diphosphate <=> Xanthine + 5-Phospho-alpha-D-ribose 1-diphosphate (R02142, EC 2.4.2.8). Catalysed by hypoxanthine phosphoribosyltransferase: hpt (C1N53_22065).
Xanthosine 5'-phosphate <=> Xanthosine. Xanthosine 5'-phosphate + H2O <=> Xanthosine + Orthophosphate (R02719, EC 3.1.3.5). Catalysed by 5'/3'-nucleotidase: C1N53_00845.
Xanthosine <=> Xanthine. Xanthosine + Orthophosphate <=> Xanthine + alpha-D-Ribose 1-phosphate (R02297, EC 2.4.2.1). Catalysed by purine-nucleoside phosphorylase: C1N53_02105.
L-Asparagine <=> L-Aspartate. L-Asparagine + H2O <=> L-Aspartate + Ammonia (R00485, EC 3.5.1.1). Catalysed by L-asparaginase / beta-aspartyl-peptidase: C1N53_03170.
L-Asparagine <=> L-Aspartate. ATP + L-Aspartate + L-Glutamine + H2O <=> AMP + Diphosphate + L-Asparagine + L-Glutamate (R00578, EC 6.3.5.4). Catalysed by asparagine synthase (glutamine-hydrolysing): asnB (C1N53_22010).
L-Leucine <=> 4-Methyl-2-oxopentanoate. L-Leucine + H2O + NAD+ <=> 4-Methyl-2-oxopentanoate + Ammonia + NADH + H+ (R01088, EC 1.4.1.9). Catalysed by leucine dehydrogenase: C1N53_18095.
L-Leucine <=> 4-Methyl-2-oxopentanoate. L-Leucine + 2-Oxoglutarate <=> 4-Methyl-2-oxopentanoate + L-Glutamate (R01090, EC 2.6.1.42). Catalysed by branched-chain amino acid aminotransferase: C1N53_13995.
beta-D-Glucose <=> beta-D-Glucose 6-phosphate. ATP + beta-D-Glucose <=> ADP + beta-D-Glucose 6-phosphate (R01600, EC 2.7.1.2). Catalysed by glucokinase: C1N53_04110, C1N53_07885.
alpha-D-Glucose <=> alpha-D-Glucose 6-phosphate. ATP + alpha-D-Glucose <=> ADP + alpha-D-Glucose 6-phosphate (R01786, EC 2.7.1.2). Catalysed by glucokinase: C1N53_04110, C1N53_07885.
Prunasin <=> Mandelonitrile. Prunasin + H2O <=> Mandelonitrile + D-Glucose (R02558, EC 3.2.1.21). Catalysed by beta-glucosidase: C1N53_02410, C1N53_07765, C1N53_13520.
Tropine <=> Tropinone. Tropine + NADP+ <=> Tropinone + NADPH + H+ (R02832, EC 1.1.1.206). Catalysed by tropinone reductase I: C1N53_05685.
Prunasin <=> Amygdalin. Prunasin + D-Glucose <=> Amygdalin + H2O (R02985, EC 3.2.1.21). Catalysed by beta-glucosidase: C1N53_02410, C1N53_07765, C1N53_13520.
5'-Phosphoribosylglycinamide <=> 5'-Phosphoribosyl-N-formylglycinamide. 10-Formyltetrahydrofolate + 5'-Phosphoribosylglycinamide <=> Tetrahydrofolate + 5'-Phosphoribosyl-N-formylglycinamide (R04325, EC 2.1.2.2). Catalysed by phosphoribosylglycinamide formyltransferase 1: purN (C1N53_15955).
5'-Phosphoribosyl-N-formylglycinamide <=> 2-(Formamido)-N1-(5'-phosphoribosyl)acetamidine. ATP + 5'-Phosphoribosyl-N-formylglycinamide + L-Glutamine + H2O <=> ADP + Orthophosphate + 2-(Formamido)-N1-(5'-phosphoribosyl)acetamidine + L-Glutamate (R04463, EC 6.3.5.3). Catalysed by phosphoribosylformylglycinamidine synthase: C1N53_12940; phosphoribosylformylglycinamidine synthase subunit PurS: C1N53_19915.
5-Carboxyamino-1-(5-phospho-D-ribosyl)imidazole <=> 1-(5-Phospho-D-ribosyl)-5-amino-4-imidazolecarboxylate (R07405, EC 5.4.99.18). Catalysed by 5-(carboxyamino)imidazole ribonucleotide mutase: purE (C1N53_01030).
2-Octaprenyl-6-methoxy-1,4-benzoquinone <=> 2-Octaprenyl-3-methyl-6-methoxy-1,4-benzoquinone. 2-Octaprenyl-6-methoxy-1,4-benzoquinone + S-Adenosyl-L-methionine <=> 2-Octaprenyl-3-methyl-6-methoxy-1,4-benzoquinone + S-Adenosyl-L-homocysteine (R04990). Catalysed by demethylmenaquinone methyltransferase / 2-methoxy-6-polyprenyl-1,4-benzoquinol methylase: C1N53_13780.
Sucrose <=> D-Fructose. Sucrose + H2O <=> D-Fructose + D-Glucose (R00801, EC 3.2.1.20). Catalysed by alpha-glucosidase: C1N53_01535, C1N53_10490.
alpha,alpha'-Trehalose 6-phosphate <=> alpha,alpha-Trehalose. alpha,alpha'-Trehalose 6-phosphate + H2O <=> alpha,alpha-Trehalose + Orthophosphate (R02778, EC 3.1.3.12). Catalysed by trehalose 6-phosphate phosphatase: otsB (C1N53_04545).
Enzyme N6-(dihydrolipoyl)lysine + NAD+ <=> Enzyme N6-(lipoyl)lysine + NADH + H+ (R07618, EC 1.8.1.4). Catalysed by dihydrolipoyl dehydrogenase: lpdA.

This pathway is Biosynthesis of secondary metabolites - Pontibacter sp. SGAir0037.
KEGG pathway pont01110
Class: Pathway map

Modules complete in this genome
Lysine biosynthesis, DAP aminotransferase pathway, aspartate => lysine (M00527)
Valine/isoleucine biosynthesis, pyruvate => valine / 2-oxobutanoate => isoleucine (M00019)
Cysteine biosynthesis, serine => cysteine (M00021)
Tryptophan biosynthesis, chorismate => tryptophan (M00023)
Histidine biosynthesis, PRPP => histidine (M00026)
Pantothenate biosynthesis, valine/L-aspartate => pantothenate (M00119)
Heme biosynthesis, plants and bacteria, glutamate => heme (M00121)
Leucine biosynthesis, 2-oxoisovalerate => 2-oxoisocaproate (M00432)
dTDP-L-Rha biosynthesis, Glc-1P => dTDP-L-Rha (M00793)
Astaxanthin biosynthesis, beta-carotene => astaxanthin (M01044)
